One subsystem of AGORA2 Ruminococcaceae nov ERR1022299, a genome-scale metabolic model of Ruminococcaceae nov ERR1022299, version 2.01: 10 reactions and 20 genes.

1. D-Fructose 1-Phosphate D-Glyceraldehyde-3-Phosphate-Lyase, EC 4.1.2.13
   D-Fructose 1-phosphate <-> Dihydroxyacetone phosphate + D-Glyceraldehyde  (cytosol)
   Genes: ERR1022299.contigs.RAST.CDS.1198 or ERR1022299.contigs.RAST.CDS.1909 or ERR1022299.contigs.RAST.CDS.449

2. Rhamnulose-1-phosphate aldolase, EC 4.1.2.19
   L-Rhamnulose 1-phosphate <-> Dihydroxyacetone phosphate + (S)-lactaldehyde  (cytosol)
   Genes: ERR1022299.contigs.RAST.CDS.2403

3. L-fucose isomerase, EC 5.3.1.25
   L-fucose <-> L-fuculose  (cytosol)
   Genes: ERR1022299.contigs.RAST.CDS.725 or ERR1022299.contigs.RAST.CDS.197

4. Alpha-galactosidase (EC 3.2.1.22)
   H2O + mannotriose (beta-1,4) <-> D-Galactose + Melibiose  (cytosol)
   Genes: ERR1022299.contigs.RAST.CDS.29 or ERR1022299.contigs.RAST.CDS.1792 or ERR1022299.contigs.RAST.CDS.358

5. Phosphomannomutase, EC 5.4.2.8
   D-Mannose 1-phosphate <-> D-Mannose 6-phosphate  (cytosol)
   Genes: ERR1022299.contigs.RAST.CDS.2118

6. Mannose-6-Phosphate Isomerase, EC 5.3.1.8
   D-Mannose 6-phosphate <-> D-Fructose 6-phosphate  (cytosol)
   Genes: ERR1022299.contigs.RAST.CDS.1295 or ERR1022299.contigs.RAST.CDS.917

7. L-rhamnose isomerase, EC 5.3.1.14
   L-Rhamnose <-> L-Rhamnulose  (cytosol)
   Genes: ERR1022299.contigs.RAST.CDS.2402

8. rhamnulokinase, EC 2.7.1.5
   ATP + L-Rhamnulose -> ADP + H+ + L-Rhamnulose 1-phosphate  (cytosol)
   Genes: ERR1022299.contigs.RAST.CDS.2401

9. D-Sorbitol Dehydrogenase (D-Fructose Producing), EC 1.1.1.14, 1.1.1.15
   NAD+ + D-glucitol -> D-Fructose + H+ + NADH  (cytosol)
   Genes: ERR1022299.contigs.RAST.CDS.2800 or ERR1022299.contigs.RAST.CDS.1490 or ERR1022299.contigs.RAST.CDS.2828 or ERR1022299.contigs.RAST.CDS.2217

10. Hexokinase (D-Fructose:ATP), EC 2.7.1.1, 2.7.1.4
   ATP + D-Fructose -> ADP + D-Fructose 6-phosphate + H+  (cytosol)
   Genes: ERR1022299.contigs.RAST.CDS.1995 or ERR1022299.contigs.RAST.CDS.986

Subsystem: Fructose and mannose metabolism